Metabolic pathways - Klebsiella variicola KP5-1 (part 7 of 10)
KEGG pathway kpk01100
Organism: Klebsiella variicola KP5-1 (Prokaryotes > Bacteria > Enterobacteria > Klebsiella)
Projected from a reference pathway through KEGG orthologs, so not all of it need apply to this organism.

Further reactions
* Octanoic acid <=> [Lipoyl-carrier protein E2]-N6-octanoyl-L-lysine. ATP + Octanoic acid + Lipoyl-carrier protein E2 <=> [Lipoyl-carrier protein E2]-N6-octanoyl-L-lysine + AMP + Diphosphate (R12429, EC 6.3.1.20). Catalysed by lipoate---protein ligase: lplA (A593_14275).
* Retinol <=> Retinal. Retinol + NAD+ <=> Retinal + NADH + H+ (R02124, EC 1.1.1.1). Catalysed by alcohol dehydrogenase: A593_11165; S-(hydroxymethyl)glutathione dehydrogenase / alcohol dehydrogenase: A593_24635; alcohol dehydrogenase, propanol-preferring: adhP (A593_24125).
* CoA <=> Acyl-carrier protein. CoA + Apo-[acyl-carrier protein] <=> Adenosine 3',5'-bisphosphate + Acyl-carrier protein (R01625, EC 2.7.8.7). Catalysed by holo-[acyl-carrier protein] synthase: acpS (A593_04670); enterobactin synthetase component D / holo-[acyl-carrier protein] synthase: A593_17460.
* Acyl-carrier protein <=> Pantetheine 4'-phosphate. Acyl-carrier protein + H2O <=> Pantetheine 4'-phosphate + Apo-[acyl-carrier protein] (R01623, EC 3.1.4.14). Catalysed by acyl carrier protein phosphodiesterase: A593_16160.
* Pantetheine 4'-phosphate <=> Dephospho-CoA. Dephospho-CoA + H2O <=> Pantetheine 4'-phosphate + AMP (R03036, EC 3.6.1.9). Catalysed by nucleoside triphosphate diphosphatase: mazG (A593_05810).
* Acetoacetyl-CoA <=> Acetoacetate. Succinyl-CoA + Acetoacetate <=> Succinate + Acetoacetyl-CoA (R00410, EC 2.8.3.5). Catalysed by 3-oxoacid CoA-transferase subunit A: A593_25225; 3-oxoacid CoA-transferase subunit B: A593_25230.
* Acetoacetyl-CoA <=> (S)-3-Hydroxybutanoyl-CoA. (S)-3-Hydroxybutanoyl-CoA + NADP+ <=> Acetoacetyl-CoA + NADPH + H+ (R01976, EC 1.1.1.157). Catalysed by 3-hydroxybutyryl-CoA dehydrogenase: A593_21885, A593_25240.
* (S)-3-Hydroxybutanoyl-CoA <=> (R)-3-Hydroxybutanoyl-CoA (R03276, EC 5.1.2.3). Catalysed by 3-hydroxyacyl-CoA dehydrogenase / enoyl-CoA hydratase / 3-hydroxybutyryl-CoA epimerase: fadJ; 3-hydroxyacyl-CoA dehydrogenase / enoyl-CoA hydratase / 3-hydroxybutyryl-CoA epimerase / enoyl-CoA isomerase: fadB.
* 3-Oxopropanoate <=> beta-Alanine. beta-Alanine + 2-Oxoglutarate <=> 3-Oxopropanoate + L-Glutamate (R00908, EC 2.6.1.19). Catalysed by 4-aminobutyrate aminotransferase: A593_09330; 4-aminobutyrate aminotransferase / (S)-3-amino-2-methylpropionate transaminase / 5-aminovalerate transaminase: A593_15680.
* Propanoyl-CoA <=> Propanoyl phosphate. Propanoyl-CoA + Orthophosphate <=> Propanoyl phosphate + CoA (R00921, EC 2.3.1.222, 2.3.1.8). Catalysed by phosphate acetyltransferase: A593_03300; phosphate propanoyltransferase: A593_06190.
* Propanoyl-CoA <=> 2-Methylacetoacetyl-CoA. Propanoyl-CoA + Acetyl-CoA <=> CoA + 2-Methylacetoacetyl-CoA (R00927, EC 2.3.1.16). Catalysed by acetyl-CoA acyltransferase: fadI, fadA.
* 2,5-Dichloro-4-oxohex-2-enedioate <=> 2,5-Dichloro-carboxymethylenebut-2-en-4-olide. 2,5-Dichloro-carboxymethylenebut-2-en-4-olide + H2O <=> 2,5-Dichloro-4-oxohex-2-enedioate (R06835, EC 3.1.1.45). Catalysed by carboxymethylenebutenolidase: A593_07170, A593_11740.
* Fumarate <=> L-Aspartate. L-Aspartate <=> Fumarate + Ammonia (R00490, EC 4.3.1.1). Catalysed by aspartate ammonia-lyase: aspA (A593_12715).
* L-Glutamate <=> L-Glutamine. L-Glutamine + H2O <=> L-Glutamate + Ammonia (R00256, EC 3.5.1.2, 6.3.5.5). Catalysed by glutaminase: A593_22870; carbamoyl-phosphate synthase large subunit: carB; carbamoyl-phosphate synthase small subunit: A593_14570.
* 2-Oxoglutaramate <=> 2-Oxoglutarate. 2-Oxoglutaramate + H2O <=> 2-Oxoglutarate + Ammonia (R00269, EC 3.5.1.3). Catalysed by omega-amidase: A593_15575.
* L-Glutamate <=> D-Glutamate (R00260, EC 5.1.1.3). Catalysed by glutamate racemase: A593_11405.
* 2-Oxoglutarate <=> L-Glutamate. 2 L-Glutamate + NADP+ <=> L-Glutamine + 2-Oxoglutarate + NADPH + H+ (R00114, EC 1.4.1.13). Catalysed by glutamate synthase (NADPH) large chain: gltB; glutamate synthase (NADPH) small chain: A593_08320.
* L-Glutamate <=> (S)-1-Pyrroline-5-carboxylate. (S)-1-Pyrroline-5-carboxylate + NAD+ + 2 H2O <=> L-Glutamate + NADH + H+ (R00707, EC 1.2.1.88). Catalysed by RHH-type transcriptional regulator, proline utilization regulon repressor / proline dehydrogenase / delta 1-pyrroline-5-carboxylate dehydrogenase: putA.
* 2-Oxoglutarate <=> L-Glutamate. L-Glutamate + NAD+ + H2O <=> 2-Oxoglutarate + Ammonia + NADH + H+ (R00243, EC 1.4.1.3). Catalysed by glutamate dehydrogenase (NAD(P)+): A593_22005.
* 2-Hydroxy-3-oxopropanoate <=> 2-Dehydro-3-deoxy-D-glucarate. 2-Hydroxy-3-oxopropanoate + Pyruvate <=> 2-Dehydro-3-deoxy-D-glucarate (R03277, EC 4.1.2.20). Catalysed by 2-dehydro-3-deoxyglucarate aldolase: A593_07950.
* Glyoxylate <=> Glycolate. Glycolate + NADP+ <=> Glyoxylate + NADPH + H+ (R00465, EC 1.1.1.79). Catalysed by glyoxylate/hydroxypyruvate/2-ketogluconate reductase: A593_09785; glyoxylate/hydroxypyruvate reductase: A593_05070, ghrA, A593_26115.
* (4R)-4-Hydroxy-2-oxoglutarate <=> L-erythro-4-Hydroxyglutamate. L-erythro-4-Hydroxyglutamate + 2-Oxoglutarate <=> (4R)-4-Hydroxy-2-oxoglutarate + L-Glutamate (R05052, EC 2.6.1.1). Catalysed by aspartate aminotransferase: A593_20480; aspartate aminotransferase: A593_19295.
* L-erythro-4-Hydroxyglutamate <=> L-1-Pyrroline-3-hydroxy-5-carboxylate. L-1-Pyrroline-3-hydroxy-5-carboxylate + NAD+ + 2 H2O <=> L-erythro-4-Hydroxyglutamate + NADH + H+ (R04444, EC 1.2.1.88). Catalysed by RHH-type transcriptional regulator, proline utilization regulon repressor / proline dehydrogenase / delta 1-pyrroline-5-carboxylate dehydrogenase: putA.
* L-erythro-4-Hydroxyglutamate <=> L-1-Pyrroline-3-hydroxy-5-carboxylate. L-1-Pyrroline-3-hydroxy-5-carboxylate + NADP+ + 2 H2O <=> L-erythro-4-Hydroxyglutamate + NADPH + H+ (R04445, EC 1.2.1.88). Catalysed by RHH-type transcriptional regulator, proline utilization regulon repressor / proline dehydrogenase / delta 1-pyrroline-5-carboxylate dehydrogenase: putA.
* L-erythro-4-Hydroxyglutamate <=> L-4-Hydroxyglutamate semialdehyde. L-erythro-4-Hydroxyglutamate + NADH + H+ <=> L-4-Hydroxyglutamate semialdehyde + NAD+ + H2O (R05051, EC 1.2.1.88). Catalysed by RHH-type transcriptional regulator, proline utilization regulon repressor / proline dehydrogenase / delta 1-pyrroline-5-carboxylate dehydrogenase: putA.
* Glycolaldehyde <=> Glycolate. Glycolaldehyde + NAD+ + H2O <=> Glycolate + NADH + H+ (R01333, EC 1.2.1.21). Catalysed by lactaldehyde dehydrogenase / glycolaldehyde dehydrogenase: A593_22055.
* Pyridoxine <=> Pyridoxine phosphate. ATP + Pyridoxine <=> ADP + Pyridoxine phosphate (R01909, EC 2.7.1.35). Catalysed by pyridoxine kinase: pdxK (A593_04090), A593_24745.
* Glycine <=> L-2-Amino-3-oxobutanoic acid. Acetyl-CoA + Glycine <=> CoA + L-2-Amino-3-oxobutanoic acid (R00371, EC 2.3.1.29). Catalysed by glycine C-acetyltransferase: A593_10020.
* Glycine <=> L-Threonine. L-Threonine <=> Glycine + Acetaldehyde (R00751, EC 4.1.2.48). Catalysed by threonine aldolase: A593_19035.
* L-Threonine <=> L-2-Amino-3-oxobutanoic acid. L-Threonine + NAD+ <=> L-2-Amino-3-oxobutanoic acid + NADH + H+ (R01465, EC 1.1.1.103). Catalysed by threonine 3-dehydrogenase: tdh (A593_10015).
* Ammonia <=> Hydroxylamine. Ammonia + NAD+ + H2O <=> Hydroxylamine + NADH + H+ (R00143, EC 1.7.99.1). Catalysed by hydroxylamine reductase: A593_19055.
* Carbamoyl phosphate + Oxamate <=> Oxalureate. Carbamoyl phosphate + Oxamate <=> Orthophosphate + Oxalureate (R02937, EC 2.1.3.5). Catalysed by oxamate carbamoyltransferase: A593_23645.
* Pyruvate <=> (S)-Lactate. (S)-Lactate + 2 Ferricytochrome c <=> Pyruvate + 2 Ferrocytochrome c + 2 H+ (R00196, EC 1.1.2.3). Catalysed by L-lactate dehydrogenase (cytochrome): A593_00280.
* Acetate <=> Acetyl adenylate. ATP + Acetate <=> Diphosphate + Acetyl adenylate (R00316, EC 6.2.1.1). Catalysed by acetyl-CoA synthetase: A593_12480.
* Acetyl adenylate <=> Acetyl-CoA. Acetyl adenylate + CoA <=> AMP + Acetyl-CoA (R00236, EC 6.2.1.1). Catalysed by acetyl-CoA synthetase: A593_12480.
* Acetaldehyde <=> Acetate. Acetaldehyde + NADP+ + H2O <=> Acetate + NADPH + H+ (R00711, EC 1.2.1.-). Catalysed by aldehyde dehydrogenase: A593_05125.
* Methylphosphonate <=> alpha-D-Ribose 1-methylphosphonate 5-triphosphate. ATP + Methylphosphonate <=> alpha-D-Ribose 1-methylphosphonate 5-triphosphate + Adenine (R10185, EC 2.7.8.37). Catalysed by alpha-D-ribose 1-methylphosphonate 5-triphosphate synthase subunit PhnL: A593_12560; alpha-D-ribose 1-methylphosphonate 5-triphosphate synthase subunit PhnI: A593_12575; alpha-D-ribose 1-methylphosphonate 5-triphosphate synthase subunit PhnH: phnH (A593_12580); alpha-D-ribose 1-methylphosphonate 5-triphosphate synthase subunit PhnG: A593_12585.
* alpha-D-Ribose 1-methylphosphonate 5-triphosphate <=> alpha-D-Ribose 1-methylphosphonate 5-phosphate. alpha-D-Ribose 1-methylphosphonate 5-triphosphate + H2O <=> alpha-D-Ribose 1-methylphosphonate 5-phosphate + Diphosphate (R10186, EC 3.6.1.63). Catalysed by alpha-D-ribose 1-methylphosphonate 5-triphosphate diphosphatase: A593_12555.
* alpha-D-Ribose 1-methylphosphonate 5-phosphate <=> alpha-D-Ribose 1,2-cyclic phosphate 5-phosphate. alpha-D-Ribose 1-methylphosphonate 5-phosphate + S-Adenosyl-L-methionine + Reduced acceptor <=> alpha-D-Ribose 1,2-cyclic phosphate 5-phosphate + Methane + L-Methionine + 5'-Deoxyadenosine + Acceptor (R10204, EC 4.7.1.1). Catalysed by alpha-D-ribose 1-methylphosphonate 5-phosphate C-P lyase: A593_12570.
* alpha-D-Ribose 1,2-cyclic phosphate 5-phosphate <=> D-Ribose 1,5-bisphosphate. alpha-D-Ribose 1,2-cyclic phosphate 5-phosphate + H2O <=> D-Ribose 1,5-bisphosphate (R10205, EC 3.1.4.55). Catalysed by phosphoribosyl 1,2-cyclic phosphate phosphodiesterase: phnP (A593_12545).
* D-Ribose 1,5-bisphosphate <=> 5-Phospho-alpha-D-ribose 1-diphosphate. D-Ribose 1,5-bisphosphate + ATP <=> 5-Phospho-alpha-D-ribose 1-diphosphate + ADP (R06836, EC 2.7.4.23). Catalysed by ribose 1,5-bisphosphokinase: A593_12550.
* (R)-Lactate <=> Methylglyoxal. (R)-Lactate <=> Methylglyoxal + H2O (R09796, EC 4.2.1.130). Catalysed by D-lactate dehydratase / protein deglycase: A593_25505.
* Methylglyoxal <=> Pyruvate. Methylglyoxal + NAD+ + H2O <=> Pyruvate + NADH + H+ (R00203, EC 1.2.1.22). Catalysed by lactaldehyde dehydrogenase / glycolaldehyde dehydrogenase: A593_22055.
* Acetyl phosphate <=> Acetate. Acetyl phosphate + H2O <=> Acetate + Orthophosphate (R00317, EC 3.6.1.7). Catalysed by acylphosphatase: A593_19465.
* Pyruvate <=> Acetyl-CoA. Acetyl-CoA + Formate <=> CoA + Pyruvate (R00212, EC 2.3.1.54). Catalysed by formate C-acetyltransferase: A593_01000, A593_19175.
* Pyruvate <=> (S)-Lactate. (S)-Lactate + NAD+ <=> Pyruvate + NADH + H+ (R00703, EC 1.1.1.27). Catalysed by L-lactate dehydrogenase: ldh (A593_22850).
* Pyruvate <=> (R)-Lactate. (R)-Lactate + NAD+ <=> Pyruvate + NADH + H+ (R00704, EC 1.1.1.28). Catalysed by D-lactate dehydrogenase (quinone): A593_02640; D-lactate dehydrogenase: A593_21745.
* Pyruvate <=> L-Cysteine. L-Cysteine + H2O <=> Hydrogen sulfide + Pyruvate + Ammonia (R00782, EC 4.4.1.1, 4.4.1.13). Catalysed by cystathionine gamma-lyase: A593_07115; cysteine-S-conjugate beta-lyase: A593_07195.
* L-Cystine <=> Thiocysteine. L-Cystine + H2O <=> Pyruvate + Ammonia + Thiocysteine (R02408, EC 4.4.1.1, 4.4.1.13). Catalysed by cystathionine gamma-lyase: A593_07115; cysteine-S-conjugate beta-lyase: A593_07195.
* L-Cysteate <=> 3-Sulfopyruvate. L-Cysteate + 2-Oxoglutarate <=> 3-Sulfopyruvate + L-Glutamate (R02433, EC 2.6.1.1). Catalysed by aspartate aminotransferase: A593_20480; aspartate aminotransferase: A593_19295.
* D-Alanine <=> D-Alanyl-D-alanine. ATP + 2 D-Alanine <=> ADP + Orthophosphate + D-Alanyl-D-alanine (R01150, EC 6.3.2.4). Catalysed by D-alanine-D-alanine ligase: ddl (A593_14885), A593_15995.
* Pyruvate <=> Mercaptopyruvate. Mercaptopyruvate + Thioredoxin <=> Hydrogen sulfide + Pyruvate + Thioredoxin disulfide (R03105, EC 2.8.1.2). Catalysed by thiosulfate/3-mercaptopyruvate sulfurtransferase: sseA (A593_04510).
* L-Cysteine <=> D-Cysteine (R00903, EC 5.1.1.10). Catalysed by amino-acid racemase: A593_06405.
* D-Cysteine <=> Pyruvate. D-Cysteine + H2O <=> Hydrogen sulfide + Ammonia + Pyruvate (R01874, EC 4.4.1.15). Catalysed by D-cysteine desulfhydrase: A593_01730.
* 3-Sulfinylpyruvate <=> 3-Sulfino-L-alanine. 3-Sulfino-L-alanine + 2-Oxoglutarate <=> 3-Sulfinylpyruvate + L-Glutamate (R02619, EC 2.6.1.1). Catalysed by aspartate aminotransferase: A593_20480; aspartate aminotransferase: A593_19295.
* L-Cysteine + [Enzyme]-cysteine <=> [Enzyme]-S-sulfanylcysteine. [Enzyme]-cysteine + L-Cysteine <=> [Enzyme]-S-sulfanylcysteine + L-Alanine (R07460, EC 2.8.1.7). Catalysed by cysteine desulfurase: A593_02160, A593_04560.
* Sulfoacetaldehyde <=> 2-Hydroxyethanesulfonate. Sulfoacetaldehyde + NADPH + H+ <=> 2-Hydroxyethanesulfonate + NADP+ (R02600, EC 1.1.1.313). Catalysed by sulfoacetaldehyde reductase: A593_17310.
* Pyruvate <=> (R)-Lactate. (R)-Lactate + Quinone <=> Pyruvate + Hydroquinone (R11591, EC 1.1.5.12). Catalysed by D-lactate dehydrogenase (quinone): A593_02640.
* Mercaptopyruvate <=> L-Cysteine. L-Cysteine + 2-Oxoglutarate <=> Mercaptopyruvate + Glutamate (R00896, EC 2.6.1.1). Catalysed by aspartate aminotransferase: A593_20480; aspartate aminotransferase: A593_19295.
* Methylglyoxal <=> Hydroxyacetone. Methylglyoxal + NADPH + H+ <=> Hydroxyacetone + NADP+ (R02528, EC 1.1.1.-). Catalysed by NADP-dependent alcohol dehydrogenase: A593_07210.
* Phosphoenolpyruvate <=> Pyruvate. Nucleoside triphosphate + Pyruvate <=> NDP + Phosphoenolpyruvate (R02320, EC 2.7.1.40). Catalysed by pyruvate kinase: A593_01465, A593_25725.
* Oxaloacetate <=> L-Aspartate. L-Aspartate + H2O + Oxygen <=> Oxaloacetate + Ammonia + Hydrogen peroxide (R00357, EC 1.4.3.16). Catalysed by L-aspartate oxidase: A593_04725.
* L-Threonine <=> L-Threonine O-3-phosphate. L-Threonine + ATP <=> L-Threonine O-3-phosphate + ADP (R06531, EC 2.7.1.177). Catalysed by L-threonine kinase: A593_06245.
* L-Threonine O-3-phosphate <=> D-1-Aminopropan-2-ol O-phosphate. L-Threonine O-3-phosphate <=> D-1-Aminopropan-2-ol O-phosphate + CO2 (R06530, EC 4.1.1.81). Catalysed by threonine-phosphate decarboxylase: A593_06250.
* 2-Oxoglutarate <=> Succinyl-CoA. 2-Oxoglutarate + CoA + NAD+ <=> Succinyl-CoA + CO2 + NADH + H+ (R08549, EC 1.2.1.105). Catalysed by 2-oxoglutarate dehydrogenase E1 component: A593_18150; dihydrolipoyl dehydrogenase: A593_15010, A593_15720; 2-oxoglutarate dehydrogenase E2 component (dihydrolipoamide succinyltransferase): A593_18155.
* D-Glutamate <=> D-Glutamine. D-Glutamine + H2O <=> D-Glutamate + Ammonia (R01579, EC 3.5.1.2). Catalysed by glutaminase: A593_22870.
* L-Glutamine <=> D-Glutamine (R00579, EC 5.1.1.10). Catalysed by amino-acid racemase: A593_06405.
* Succinate semialdehyde <=> 2,4-Dihydroxyhept-2-enedioate. Succinate semialdehyde + Pyruvate <=> 2,4-Dihydroxyhept-2-enedioate (R01647, EC 4.1.2.52). Catalysed by 4-hydroxy-2-oxoheptanedioate aldolase: A593_13970.
* 2-Hydroxy-2,4-pentadienoate <=> 2-Hydroxy-6-oxonona-2,4-diene-1,9-dioate. 2-Hydroxy-2,4-pentadienoate + Succinate <=> 2-Hydroxy-6-oxonona-2,4-diene-1,9-dioate + H2O (R02603, EC 3.7.1.14). Catalysed by 2-hydroxy-6-oxonona-2,4-dienedioate hydrolase: A593_25655.
* 2-Methylprop-2-enoyl-CoA <=> (S)-3-Hydroxyisobutyryl-CoA. 2-Methylprop-2-enoyl-CoA + H2O <=> (S)-3-Hydroxyisobutyryl-CoA (R04224, EC 4.2.1.17). Catalysed by enoyl-CoA hydratase: A593_21875; 3-hydroxyacyl-CoA dehydrogenase / enoyl-CoA hydratase / 3-hydroxybutyryl-CoA epimerase: fadJ; 3-hydroxyacyl-CoA dehydrogenase / enoyl-CoA hydratase / 3-hydroxybutyryl-CoA epimerase / enoyl-CoA isomerase: fadB.
* (S)-3-Hydroxyisobutyrate <=> (S)-Methylmalonate semialdehyde. (S)-3-Hydroxyisobutyrate + NAD+ <=> (S)-Methylmalonate semialdehyde + NADH + H+ (R05066, EC 1.1.1.31). Catalysed by 3-hydroxyisobutyrate dehydrogenase: A593_23185.
* (S)-Methylmalonate semialdehyde <=> Propanoyl-CoA. (S)-Methylmalonate semialdehyde + CoA + NAD+ <=> Propanoyl-CoA + CO2 + NADH + H+ (R00935, EC 1.2.1.27). Catalysed by malonate-semialdehyde dehydrogenase (acetylating) / methylmalonate-semialdehyde dehydrogenase: A593_13400.
* (S)-Methylmalonate semialdehyde <=> L-3-Aminoisobutanoate. L-3-Aminoisobutanoate + 2-Oxoglutarate <=> (S)-Methylmalonate semialdehyde + L-Glutamate (R04188, EC 2.6.1.22). Catalysed by 4-aminobutyrate aminotransferase / (S)-3-amino-2-methylpropionate transaminase / 5-aminovalerate transaminase: A593_15680.
* (9Z,12Z,15Z)-Octadecatrienoic acid <=> Phosphatidylcholine. Phosphatidylcholine + H2O <=> 1-Acyl-sn-glycero-3-phosphocholine + (9Z,12Z,15Z)-Octadecatrienoic acid (R07859, EC 3.1.1.4). Catalysed by phospholipase A1/A2: A593_11690.
* (9Z,12Z,15Z)-Octadecatrienoic acid <=> Phosphatidylcholine. Phosphatidylcholine + H2O <=> 2-Acyl-sn-glycero-3-phosphocholine + (9Z,12Z,15Z)-Octadecatrienoic acid (R07860, EC 3.1.1.32). Catalysed by phospholipase A1/A2: A593_11690.
* D-Phenylalanine <=> Phenylpyruvate. D-Phenylalanine + H2O + Quinone <=> Phenylpyruvate + Ammonia + Hydroquinone (R01374, EC 1.4.5.1). Catalysed by D-amino-acid dehydrogenase: A593_00430, A593_01155.
* 2-Phenylacetamide <=> Phenylacetic acid. 2-Phenylacetamide + H2O <=> Phenylacetic acid + Ammonia (R02540, EC 3.5.1.4). Catalysed by amidase: A593_23240.
* Phenylacetic acid <=> Phenylacetaldehyde. Phenylacetaldehyde + NAD+ + H2O <=> Phenylacetic acid + NADH + H+ (R02536, EC 1.2.1.39). Catalysed by phenylacetaldehyde dehydrogenase: A593_17110, A593_21775.
* L-Phenylalanine <=> N-Acetyl-L-phenylalanine. Acetyl-CoA + L-Phenylalanine <=> CoA + N-Acetyl-L-phenylalanine (R00693, EC 2.3.1.53). Catalysed by L-phenylalanine/L-methionine N-acetyltransferase: A593_09235.
* 4-Hydroxyphenylacetaldehyde <=> 4-Hydroxyphenylacetate. 4-Hydroxyphenylacetaldehyde + NAD+ + H2O <=> 4-Hydroxyphenylacetate + NADH + H+ (R02695, EC 1.2.1.39). Catalysed by phenylacetaldehyde dehydrogenase: A593_17110, A593_21775.
* 4-Hydroxyphenylacetate <=> 3,4-Dihydroxyphenylacetate. 4-Hydroxyphenylacetate + Oxygen + NADH + H+ <=> 3,4-Dihydroxyphenylacetate + NAD+ + H2O (R02698, EC 1.14.14.9). Catalysed by 4-hydroxyphenylacetate 3-monooxygenase: A593_13955; flavin reductase (NADH): hpaC.
* Mandelonitrile <=> Prunasin. Prunasin + H2O <=> Mandelonitrile + D-Glucose (R02558, EC 3.2.1.21). Catalysed by beta-glucosidase: A593_02635.
* Prunasin <=> Amygdalin. Prunasin + D-Glucose <=> Amygdalin + H2O (R02985, EC 3.2.1.21). Catalysed by beta-glucosidase: A593_02635.
* Quercetin <=> Isoquercitrin. Isoquercitrin + H2O <=> Quercetin + beta-D-Glucose (R13065, EC 3.2.1.21). Catalysed by beta-glucosidase: A593_02635.
* Itaconate <=> Itaconyl-CoA. ATP + Itaconate + CoA <=> ADP + Orthophosphate + Itaconyl-CoA (R02404, EC 6.2.1.5). Catalysed by succinyl-CoA synthetase alpha subunit: A593_18165; succinyl-CoA synthetase beta subunit: sucC.
* Glycerone phosphate <=> Methylglyoxal. Glycerone phosphate <=> Methylglyoxal + Orthophosphate (R01016, EC 4.2.3.3). Catalysed by methylglyoxal synthase: mgsA (A593_19435).
* 2-Deoxy-5-keto-D-gluconic acid 6-phosphate <=> 2-Deoxy-5-keto-D-gluconic acid. 2-Deoxy-5-keto-D-gluconic acid + ATP <=> 2-Deoxy-5-keto-D-gluconic acid 6-phosphate + ADP (R05661, EC 2.7.1.92). Catalysed by 5-dehydro-2-deoxygluconokinase: A593_13415.
* D-Ribulose 5-phosphate <=> D-Ribulose. ATP + D-Ribulose <=> ADP + D-Ribulose 5-phosphate (R01526, EC 2.7.1.16). Catalysed by L-ribulokinase: A593_14710.
* GTP <=> GMP. GTP + H2O <=> GMP + Diphosphate (R00426, EC 3.6.1.9). Catalysed by nucleoside triphosphate diphosphatase: mazG.
* GTP <=> Guanosine 3'-diphosphate 5'-triphosphate. ATP + GTP <=> AMP + Guanosine 3'-diphosphate 5'-triphosphate (R00429, EC 2.7.6.5). Catalysed by GTP pyrophosphokinase: relA (A593_05815); GTP diphosphokinase / guanosine-3',5'-bis(diphosphate) 3'-diphosphatase: A593_10215.
* Guanosine 3'-diphosphate 5'-triphosphate <=> Guanosine 3',5'-bis(diphosphate). Guanosine 3'-diphosphate 5'-triphosphate + H2O <=> Guanosine 3',5'-bis(diphosphate) + Orthophosphate (R03409, EC 3.6.1.11, 3.6.1.40). Catalysed by exopolyphosphatase / guanosine-5'-triphosphate,3'-diphosphate pyrophosphatase: A593_04395, A593_11505.
* Guanosine 3',5'-bis(diphosphate) <=> GDP. Guanosine 3',5'-bis(diphosphate) + H2O <=> GDP + Diphosphate (R00336, EC 3.1.7.2). Catalysed by GTP diphosphokinase / guanosine-3',5'-bis(diphosphate) 3'-diphosphatase: A593_10215.
* GDP <=> GTP. GTP + Pyruvate <=> GDP + Phosphoenolpyruvate (R00430, EC 2.7.1.40). Catalysed by pyruvate kinase: A593_01465, A593_25725.
* GMP <=> Guanosine. ATP + Guanosine <=> ADP + GMP (R01228, EC 2.7.1.73). Catalysed by inosine kinase: A593_16685.
* Guanine <=> GMP. GMP + Diphosphate <=> Guanine + 5-Phospho-alpha-D-ribose 1-diphosphate (R01229, EC 2.4.2.22, 2.4.2.8). Catalysed by hypoxanthine phosphoribosyltransferase: A593_15075; xanthine phosphoribosyltransferase: A593_15655.
* Xanthine <=> Xanthosine 5'-phosphate. Xanthosine 5'-phosphate + Diphosphate <=> Xanthine + 5-Phospho-alpha-D-ribose 1-diphosphate (R02142, EC 2.4.2.22, 2.4.2.8). Catalysed by hypoxanthine phosphoribosyltransferase: A593_15075; xanthine phosphoribosyltransferase: A593_15655.
* Xanthosine 5'-phosphate <=> Xanthosine. Xanthosine 5'-phosphate + H2O <=> Xanthosine + Orthophosphate (R02719, EC 3.1.3.5). Catalysed by 5'-nucleotidase: A593_17955; 5'/3'-nucleotidase: surE; 5'-nucleotidase / UDP-sugar diphosphatase: ushA.
* Xanthosine <=> Xanthine. Xanthosine + Orthophosphate <=> Xanthine + alpha-D-Ribose 1-phosphate (R02297, EC 2.4.2.1). Catalysed by purine-nucleoside phosphorylase: deoD; purine/pyrimidine-nucleoside phosphorylase: A593_16055.
* dGTP <=> dGMP. dGTP + H2O <=> dGMP + Diphosphate (R01855, EC 3.6.1.-). Catalysed by XTP/dITP diphosphohydrolase: A593_07050.
* dGTP <=> Deoxyguanosine. dGTP + H2O <=> Deoxyguanosine + Triphosphate (R01856, EC 3.1.5.1). Catalysed by dGTPase: dgt (A593_15290).
* Deoxyguanosine <=> dGMP. dGMP + H2O <=> Deoxyguanosine + Orthophosphate (R01968, EC 3.1.3.5, 3.1.3.89). Catalysed by 5'-nucleotidase: A593_17955; 5'/3'-nucleotidase: surE; 5'-deoxynucleotidase: A593_03270; 5'-nucleotidase / UDP-sugar diphosphatase: ushA.
* Deoxyguanosine <=> Guanine. Deoxyguanosine + Orthophosphate <=> Guanine + 2-Deoxy-D-ribose 1-phosphate (R01969, EC 2.4.2.1). Catalysed by purine-nucleoside phosphorylase: deoD.
* GTP <=> dGTP. GTP + Formate <=> dGTP + CO2 + H2O (R11633, EC 1.1.98.6). Catalysed by ribonucleoside-triphosphate reductase (formate): A593_13295.
* Dihydrofolate <=> Folate. Dihydrofolate + NAD+ <=> Folate + NADH + H+ (R02235, EC 1.5.1.3). Catalysed by dihydrofolate reductase: folA.
* Folate <=> Tetrahydrofolate. Tetrahydrofolate + 2 NAD+ <=> Folate + 2 NADH + 2 H+ (R00937, EC 1.5.1.3). Catalysed by dihydrofolate reductase: folA.
* Tetrahydrofolate <=> 10-Formyltetrahydrofolate. 10-Formyltetrahydrofolate + H2O <=> Formate + Tetrahydrofolate (R00944, EC 3.5.1.10). Catalysed by formyltetrahydrofolate deformylase: A593_00605.
* Folinic acid <=> 5,10-Methenyltetrahydrofolate. ATP + Folinic acid + H+ <=> ADP + Orthophosphate + 5,10-Methenyltetrahydrofolate (R02301, EC 6.3.3.2). Catalysed by 5-formyltetrahydrofolate cyclo-ligase: A593_06905.
* Tetrahydrofolate <=> 5,10-Methenyltetrahydrofolate. 5'-Phosphoribosylglycinamide + 5,10-Methenyltetrahydrofolate + H2O <=> 5'-Phosphoribosyl-N-formylglycinamide + Tetrahydrofolate (R04326, EC 2.1.2.2). Catalysed by phosphoribosylglycinamide formyltransferase 1: purN.
* Folate <=> Tetrahydrofolate. Tetrahydrofolate + 2 NADP+ <=> Folate + 2 NADPH + 2 H+ (R00940, EC 1.5.1.3). Catalysed by dihydrofolate reductase: folA.
* Dihydrofolate <=> Folate. Dihydrofolate + NADP+ <=> Folate + NADPH + H+ (R02236, EC 1.5.1.3). Catalysed by dihydrofolate reductase: folA.
* Thiosulfate <=> Sulfite. Thiosulfate + Cyanide ion <=> Sulfite + Thiocyanate (R01931, EC 2.8.1.1). Catalysed by thiosulfate/3-mercaptopyruvate sulfurtransferase: sseA; thiosulfate sulfurtransferase: glpE (A593_09155).
* P1,P4-Bis(5'-adenosyl)tetraphosphate <=> ADP. P1,P4-Bis(5'-adenosyl)tetraphosphate + H2O <=> 2 ADP (R00125, EC 3.6.1.41). Catalysed by bis(5'-nucleosyl)-tetraphosphatase (symmetrical): apaH (A593_14630).
* AMP <=> Adenine. AMP + H2O <=> Adenine + D-Ribose 5-phosphate (R00182, EC 3.2.2.4). Catalysed by AMP nucleosidase: A593_01955; pyrimidine/purine-5'-nucleotide nucleosidase: A593_05880.
* Adenosine <=> Adenine. Adenosine + Orthophosphate <=> Adenine + alpha-D-Ribose 1-phosphate (R01561, EC 2.4.2.1). Catalysed by purine-nucleoside phosphorylase: deoD; purine-nucleoside/S-methyl-5'-thioadenosine phosphorylase / adenosine deaminase: A593_04790, A593_25630; purine/pyrimidine-nucleoside phosphorylase: A593_16055.
* AMP <=> Adenine. AMP + Diphosphate <=> Adenine + 5-Phospho-alpha-D-ribose 1-diphosphate (R00190, EC 2.4.2.7). Catalysed by adenine phosphoribosyltransferase: A593_16650.
* ATP <=> AMP. ATP + H2O <=> AMP + Diphosphate (R00087, EC 3.6.1.9). Catalysed by nucleoside triphosphate diphosphatase: mazG.
* 3',5'-Cyclic AMP <=> AMP. 3',5'-Cyclic AMP + H2O <=> AMP (R00191, EC 3.1.4.53). Catalysed by 3',5'-cyclic-AMP phosphodiesterase: A593_07280, A593_13450.
* dATP <=> dADP. dATP + Pyruvate <=> dADP + Phosphoenolpyruvate (R01138, EC 2.7.1.40). Catalysed by pyruvate kinase: A593_01465, A593_25725.
* dADP <=> dAMP. ATP + dAMP <=> ADP + dADP (R01547, EC 2.7.4.3). Catalysed by adenylate kinase: adk.
* dAMP <=> Deoxyadenosine. dAMP + H2O <=> Deoxyadenosine + Orthophosphate (R02088, EC 3.1.3.5, 3.1.3.89). Catalysed by 5'-nucleotidase: A593_17955; 5'/3'-nucleotidase: surE; 5'-deoxynucleotidase: A593_03270; 5'-nucleotidase / UDP-sugar diphosphatase: ushA.
* Deoxyadenosine <=> Deoxyinosine. Deoxyadenosine + H2O <=> Deoxyinosine + Ammonia (R02556, EC 3.5.4.4). Catalysed by adenosine deaminase: A593_24670.
* Deoxyadenosine <=> Adenine. Deoxyadenosine + Orthophosphate <=> Adenine + 2-Deoxy-D-ribose 1-phosphate (R02557, EC 2.4.2.1). Catalysed by purine-nucleoside phosphorylase: deoD.
* ATP <=> dATP. ATP + Formate <=> dATP + CO2 + H2O (R11634, EC 1.1.98.6). Catalysed by ribonucleoside-triphosphate reductase (formate): A593_13295.
* Dimethyl sulfone <=> Methanesulfonic acid. Dimethyl sulfone + 2 Reduced FMN + 2 Oxygen <=> Methanesulfonic acid + Formaldehyde + 2 FMN + 2 H2O (R10203, EC 1.14.14.35). Catalysed by dimethylsulfone monooxygenase: A593_25275.
* Methanesulfonic acid <=> Sulfite. Methanesulfonic acid + Reduced FMN + Oxygen <=> FMN + Sulfite + H2O + Formaldehyde (R10206, EC 1.14.14.34, 1.14.14.5). Catalysed by FMN reductase: A593_19340; alkanesulfonate monooxygenase: A593_05935, A593_19330, A593_25610.
* Dimethyl sulfide <=> Dimethyl sulfoxide. Dimethyl sulfide + Menaquinone + H2O <=> Dimethyl sulfoxide + Menaquinol (R09501, EC 1.8.5.3). Catalysed by anaerobic dimethyl sulfoxide reductase subunit A: A593_19150; anaerobic dimethyl sulfoxide reductase subunit B: A593_19155, A593_22470; anaerobic dimethyl sulfoxide reductase subunit C: A593_19160.
* L-Methionine <=> L-Methionine S-oxide. L-Methionine + Thioredoxin disulfide + H2O <=> L-Methionine S-oxide + Thioredoxin (R02025, EC 1.8.4.14). Catalysed by L-methionine (R)-S-oxide reductase: A593_01355.
* Cob(I)yrinate a,c diamide <=> Adenosyl cobyrinate a,c diamide. Cob(I)yrinate a,c diamide + ATP <=> Adenosyl cobyrinate a,c diamide + Triphosphate (R05220, EC 2.5.1.17). Catalysed by cob(I)alamin adenosyltransferase: A593_21065.
* 1-(5'-Phosphoribosyl)-5-amino-4-imidazolecarboxamide <=> 5-Amino-4-imidazolecarboxyamide. 1-(5'-Phosphoribosyl)-5-amino-4-imidazolecarboxamide + Diphosphate <=> 5-Amino-4-imidazolecarboxyamide + 5-Phospho-alpha-D-ribose 1-diphosphate (R04378, EC 2.4.2.7). Catalysed by adenine phosphoribosyltransferase: A593_16650.
* IMP <=> Inosine. ATP + Inosine <=> ADP + IMP (R01131, EC 2.7.1.73). Catalysed by inosine kinase: A593_16685.
* Hypoxanthine <=> Adenine. Adenine + H2O <=> Hypoxanthine + Ammonia (R01244, EC 3.5.4.2). Catalysed by adenine deaminase: A593_02560.
* Hypoxanthine <=> Deoxyinosine. Deoxyinosine + Orthophosphate <=> Hypoxanthine + 2-Deoxy-D-ribose 1-phosphate (R02748, EC 2.4.2.1). Catalysed by purine-nucleoside phosphorylase: deoD.
* IMP <=> Hypoxanthine. IMP + Diphosphate <=> Hypoxanthine + 5-Phospho-alpha-D-ribose 1-diphosphate (R01132, EC 2.4.2.8). Catalysed by hypoxanthine phosphoribosyltransferase: A593_15075.
* IMP <=> GMP. IMP + Ammonia + NADP+ <=> GMP + NADPH + H+ (R01134, EC 1.7.1.7). Catalysed by GMP reductase: A593_14940.
* Dimethylallyl diphosphate <=> tRNA containing 6-isopentenyladenosine. Dimethylallyl diphosphate + tRNA adenine <=> Diphosphate + tRNA containing 6-isopentenyladenosine (R01122, EC 2.5.1.75). Catalysed by tRNA dimethylallyltransferase: miaA (A593_12915).
* 3-Methyl-2-oxobutanoic acid <=> L-Valine. L-Valine + Pyruvate <=> 3-Methyl-2-oxobutanoic acid + L-Alanine (R01215, EC 2.6.1.66). Catalysed by valine--pyruvate aminotransferase: avtA (A593_09890); alanine-synthesizing transaminase: A593_03265.
* 2-Oxobutanoate <=> Propanoyl-CoA. 2-Oxobutanoate + CoA <=> Propanoyl-CoA + Formate (R06987, EC 2.3.1.54). Catalysed by formate C-acetyltransferase: A593_01000, A593_19175.
* alpha-D-Glucose <=> D-Fructose (R00878, EC 5.3.1.5). Catalysed by xylose isomerase: A593_09855, A593_13615.
* D-Fructose <=> D-Fructose 6-phosphate. ATP + D-Fructose <=> ADP + D-Fructose 6-phosphate (R00760, EC 2.7.1.4). Catalysed by fructokinase: A593_05565, A593_16065, A593_16990.
* D-Fructose 1-phosphate <=> Glycerone phosphate. D-Fructose 1-phosphate <=> Glycerone phosphate + D-Glyceraldehyde (R02568, EC 4.1.2.13). Catalysed by fructose-bisphosphate aldolase, class II: A593_06940, A593_16125; fructose-bisphosphate aldolase, class I: A593_02535.
* D-Fructose 1-phosphate <=> D-Fructose 1,6-bisphosphate. ATP + D-Fructose 1-phosphate <=> ADP + D-Fructose 1,6-bisphosphate (R13203, EC 2.7.1.56). Catalysed by 1-phosphofructokinase: fruK (A593_02800).
